A KEGG organism pathway
Organism: Pseudomonas solani PSBB082 (Prokaryotes > Bacteria > other Gammaproteobacteria > Pseudomonas)
Derived from the reference map by orthology, which does not show that the pathway is active here.
Only part of this genome's gene assignments is listed here.

Reaction sequence 1 (genes listed for only part of it):
1. Catechol => cis,cis-Muconate. Catechol + Oxygen <=> cis,cis-Muconate (R00817, EC 1.13.11.1). Catalysed by catechol 1,2-dioxygenase: catA (ACSC9U_09660).
2. cis,cis-Muconate <=> (S)-5-Oxo-2,5-dihydrofuran-2-acetate. Reaction R06989.
3. (S)-5-Oxo-2,5-dihydrofuran-2-acetate <=> 2-Oxo-2,3-dihydrofuran-5-acetate (R06990, EC 5.3.3.4). Catalysed by muconolactone D-isomerase: catC (ACSC9U_09655).
4. 2-Oxo-2,3-dihydrofuran-5-acetate => 3-Oxoadipate. Reaction R02991.

Further reactions:
  Cyclohexane-1-carboxylate => trans-4-Hydroxycyclohexanecarboxylate. Cyclohexane-1-carboxylate + 2 Reduced ferredoxin + Oxygen + 2 H+ <=> trans-4-Hydroxycyclohexanecarboxylate + 2 Oxidized ferredoxin + H2O (R13327, EC 1.14.15.40). Catalysed by ferredoxin, 2Fe-2S: fdx (ACSC9U_01345).
  4-Hydroxy-2-oxopentanoate => Acetaldehyde + Pyruvate. Acetaldehyde + Pyruvate <=> 4-Hydroxy-2-oxopentanoate (R00750, EC 4.1.3.39). Catalysed by 4-hydroxy 2-oxovalerate aldolase: dmpG (ACSC9U_18930).
  3-Oxoadipyl-CoA => Succinyl-CoA + Acetyl-CoA. Succinyl-CoA + Acetyl-CoA <=> CoA + 3-Oxoadipyl-CoA (R00829, EC 2.3.1.16, 2.3.1.174). Catalysed by acetyl-CoA acyltransferase: fadA (ACSC9U_16375); 3-oxoadipyl-CoA thiolase: pcaF (ACSC9U_10115), pcaF (ACSC9U_11445).
  3,4-Dihydroxybenzoate => 3-Carboxy-cis,cis-muconate. 3,4-Dihydroxybenzoate + Oxygen <=> 3-Carboxy-cis,cis-muconate (R01631, EC 1.13.11.3). Catalysed by protocatechuate 3,4-dioxygenase, alpha subunit: pcaG (ACSC9U_11515); protocatechuate 3,4-dioxygenase, beta subunit: pcaH (ACSC9U_11520).
  4-Hydroxybenzoyl-CoA => 4-Hydroxybenzoate. 4-Hydroxybenzoyl-CoA + H2O <=> 4-Hydroxybenzoate + CoA (R01301, EC 3.1.2.23). Catalysed by 4-hydroxybenzoyl-CoA thioesterase: ybgC (ACSC9U_02800).
  3-Hydroxypimeloyl-CoA => 3-Oxopimeloyl-CoA. 3-Hydroxypimeloyl-CoA + NAD+ <=> 3-Oxopimeloyl-CoA + NADH + H+ (R05305, EC 1.1.1.35). Catalysed by 3-hydroxyacyl-CoA dehydrogenase / enoyl-CoA hydratase / 3-hydroxybutyryl-CoA epimerase / enoyl-CoA isomerase: fadB (ACSC9U_16380).
  3-Oxopimeloyl-CoA => Glutaryl-CoA. 3-Oxopimeloyl-CoA + CoA <=> Glutaryl-CoA + Acetyl-CoA (R05586, EC 2.3.1.16). Catalysed by acetyl-CoA acyltransferase: fadA.
  Crotonoyl-CoA => (S)-3-Hydroxybutanoyl-CoA. (S)-3-Hydroxybutanoyl-CoA <=> Crotonoyl-CoA + H2O (R03026, EC 4.2.1.17). Catalysed by 3-hydroxyacyl-CoA dehydrogenase / enoyl-CoA hydratase / 3-hydroxybutyryl-CoA epimerase / enoyl-CoA isomerase: fadB.
  Acetoacetyl-CoA => Acetyl-CoA. 2 Acetyl-CoA <=> CoA + Acetoacetyl-CoA (R00238, EC 2.3.1.16). Catalysed by acetyl-CoA acyltransferase: fadA.
  Benzoate => (1R,6S)-1,6-Dihydroxycyclohexa-2,4-diene-1-carboxylate. Benzoate + NADH + H+ + Oxygen <=> (1R,6S)-1,6-Dihydroxycyclohexa-2,4-diene-1-carboxylate + NAD+ (R05621, EC 1.14.12.10). Catalysed by benzoate/toluate 1,2-dioxygenase subunit alpha: benA (ACSC9U_11490); benzoate/toluate 1,2-dioxygenase subunit beta: benB (ACSC9U_11485); benzoate/toluate 1,2-dioxygenase reductase component: benC (ACSC9U_11480).
  Benzoate => (1R,6S)-1,6-Dihydroxycyclohexa-2,4-diene-1-carboxylate. Benzoate + NADPH + H+ + Oxygen <=> (1R,6S)-1,6-Dihydroxycyclohexa-2,4-diene-1-carboxylate + NADP+ (R05622, EC 1.14.12.10). Catalysed by benzoate/toluate 1,2-dioxygenase subunit alpha: benA; benzoate/toluate 1,2-dioxygenase subunit beta: benB; benzoate/toluate 1,2-dioxygenase reductase component: benC.

This pathway is Benzoate degradation - Pseudomonas solani PSBB082.
KEGG pathway psob00362
Class: Metabolism > Xenobiotics biodegradation and metabolism

Modules complete in this genome:
  Benzoate degradation, benzoate => catechol / methylbenzoate => methylcatechol (M00551)
